cochliobolus_maize_leaf_community (niazchebuet/mazie_CH): Reactions with no subsystem (part 85 of 95)
Organism: an organism or community that the file does not name
2349 reactions and 3344 genes.

1972. methanol hydrogen-peroxide oxidoreductase
   Methanol + Hydrogen Peroxide → Formaldehyde + 2 H2O  (compartment x)
   Genes: GRMZM2G085967 or GRMZM2G471357 or GRMZM2G085967 or GRMZM2G025441 or GRMZM2G085967 or GRMZM2G442008 or GRMZM2G085967 or GRMZM2G010640 or GRMZM2G085967 or GRMZM2G063435 or GRMZM2G085967 or GRMZM2G089982 or GRMZM2G085967 or GRMZM2G095404 or GRMZM2G085967 or GRMZM2G103342 or GRMZM2G085967 or GRMZM2G136042 or GRMZM2G085967 or GRMZM2G115209 or GRMZM2G085967 or AC205413.4_FG001 or GRMZM2G085967 or AC230013.2_FG002 or GRMZM2G085967 or GRMZM2G023840 or GRMZM2G085967 or GRMZM2G116846 or GRMZM2G085967 or GRMZM2G061230 or GRMZM2G085967 or GRMZM2G103169 or GRMZM2G085967 or GRMZM2G410175 or GRMZM2G085967 or GRMZM2G341934 or GRMZM2G085967 or GRMZM2G150134 or GRMZM2G085967 or GRMZM2G439422 or GRMZM2G085967 or GRMZM2G047456 or GRMZM2G085967 or GRMZM2G116823 or GRMZM2G085967 or GRMZM2G033985 or GRMZM2G085967 or GRMZM2G176085 or GRMZM2G085967 or GRMZM2G177792 or GRMZM2G085967 or GRMZM2G313184 or GRMZM2G085967 or AC197758.3_FG004 or GRMZM2G085967 or AC211164.5_FG004 or GRMZM2G085967 or GRMZM2G085198 or GRMZM2G085967 or GRMZM2G130904 or GRMZM2G085967 or GRMZM2G160327 or GRMZM2G085967 or GRMZM2G448051 or GRMZM2G085967 or GRMZM2G104109 or GRMZM2G085967 or GRMZM2G088212 or GRMZM2G471357 or GRMZM2G025441 or GRMZM2G471357 or GRMZM2G442008 or GRMZM2G471357 or GRMZM2G010640 or GRMZM2G471357 or GRMZM2G063435 or GRMZM2G471357 or GRMZM2G089982 or GRMZM2G471357 or GRMZM2G095404 or GRMZM2G471357 or GRMZM2G103342 or GRMZM2G471357 or GRMZM2G136042 or GRMZM2G471357 or GRMZM2G115209 or GRMZM2G471357 or AC205413.4_FG001 or GRMZM2G471357 or AC230013.2_FG002 or GRMZM2G471357 or GRMZM2G023840 or GRMZM2G471357 or GRMZM2G116846 or GRMZM2G471357 or GRMZM2G061230 or GRMZM2G471357 or GRMZM2G103169 or GRMZM2G471357 or GRMZM2G410175 or GRMZM2G471357 or GRMZM2G341934 or GRMZM2G471357 or GRMZM2G150134 or GRMZM2G471357 or GRMZM2G439422 or GRMZM2G471357 or GRMZM2G047456 or GRMZM2G471357 or GRMZM2G116823 or GRMZM2G471357 or GRMZM2G033985 or GRMZM2G471357 or GRMZM2G176085 or GRMZM2G471357 or GRMZM2G177792 or GRMZM2G471357 or GRMZM2G313184 or GRMZM2G471357 or AC197758.3_FG004 or GRMZM2G471357 or AC211164.5_FG004 or GRMZM2G471357 or GRMZM2G085198 or GRMZM2G471357 or GRMZM2G130904 or GRMZM2G471357 or GRMZM2G160327 or GRMZM2G471357 or GRMZM2G448051 or GRMZM2G471357 or GRMZM2G104109 or GRMZM2G471357 or GRMZM2G088212 or GRMZM2G025441 or GRMZM2G442008 or GRMZM2G025441 or GRMZM2G010640 or GRMZM2G025441 or GRMZM2G063435 or GRMZM2G025441 or GRMZM2G089982 or GRMZM2G025441 or GRMZM2G095404 or GRMZM2G025441 or GRMZM2G103342 or GRMZM2G025441 or GRMZM2G136042 or GRMZM2G025441 or GRMZM2G115209 or GRMZM2G025441 or AC205413.4_FG001 or GRMZM2G025441 or AC230013.2_FG002 or GRMZM2G025441 or GRMZM2G023840 or GRMZM2G025441 or GRMZM2G116846 or GRMZM2G025441 or GRMZM2G061230 or GRMZM2G025441 or GRMZM2G103169 or GRMZM2G025441 or GRMZM2G410175 or GRMZM2G025441 or GRMZM2G341934 or GRMZM2G025441 or GRMZM2G150134 or GRMZM2G025441 or GRMZM2G439422 or GRMZM2G025441 or GRMZM2G047456 or GRMZM2G025441 or GRMZM2G116823 or GRMZM2G025441 or GRMZM2G033985 or GRMZM2G025441 or GRMZM2G176085 or GRMZM2G025441 or GRMZM2G177792 or GRMZM2G025441 or GRMZM2G313184 or GRMZM2G025441 or AC197758.3_FG004 or GRMZM2G025441 or AC211164.5_FG004 or GRMZM2G025441 or GRMZM2G085198 or GRMZM2G025441 or GRMZM2G130904 or GRMZM2G025441 or GRMZM2G160327 or GRMZM2G025441 or GRMZM2G448051 or GRMZM2G025441 or GRMZM2G104109 or GRMZM2G025441 or GRMZM2G088212 or GRMZM2G442008 or GRMZM2G010640 or GRMZM2G442008 or GRMZM2G063435 or GRMZM2G442008 or GRMZM2G089982 or GRMZM2G442008 or GRMZM2G095404 or GRMZM2G442008 or GRMZM2G103342 or GRMZM2G442008 or GRMZM2G136042 or GRMZM2G442008 or GRMZM2G115209 or GRMZM2G442008 or AC205413.4_FG001 or GRMZM2G442008 or AC230013.2_FG002 or GRMZM2G442008 or GRMZM2G023840 or GRMZM2G442008 or GRMZM2G116846 or GRMZM2G442008 or GRMZM2G061230 or GRMZM2G442008 or GRMZM2G103169 or GRMZM2G442008 or GRMZM2G410175 or GRMZM2G442008 or GRMZM2G341934 or GRMZM2G442008 or GRMZM2G150134 or GRMZM2G442008 or GRMZM2G439422 or GRMZM2G442008 or GRMZM2G047456 or GRMZM2G442008 or GRMZM2G116823 or GRMZM2G442008 or GRMZM2G033985 or GRMZM2G442008 or GRMZM2G176085 or GRMZM2G442008 or GRMZM2G177792 or GRMZM2G442008 or GRMZM2G313184 or GRMZM2G442008 or AC197758.3_FG004 or GRMZM2G442008 or AC211164.5_FG004 or GRMZM2G442008 or GRMZM2G085198 or GRMZM2G442008 or GRMZM2G130904 or GRMZM2G442008 or GRMZM2G160327 or GRMZM2G442008 or GRMZM2G448051 or GRMZM2G442008 or GRMZM2G104109 or GRMZM2G442008 or GRMZM2G088212 or GRMZM2G010640 or GRMZM2G063435 or GRMZM2G010640 or GRMZM2G089982 or GRMZM2G010640 or GRMZM2G095404 or GRMZM2G010640 or GRMZM2G103342 or GRMZM2G010640 or GRMZM2G136042 or GRMZM2G010640 or GRMZM2G115209 or GRMZM2G010640 or AC205413.4_FG001 or GRMZM2G010640 or AC230013.2_FG002 or GRMZM2G010640 or GRMZM2G023840 or GRMZM2G010640 or GRMZM2G116846 or GRMZM2G010640 or GRMZM2G061230 or GRMZM2G010640 or GRMZM2G103169 or GRMZM2G010640 or GRMZM2G410175 or GRMZM2G010640 or GRMZM2G341934 or GRMZM2G010640 or GRMZM2G150134 or GRMZM2G010640 or GRMZM2G439422 or GRMZM2G010640 or GRMZM2G047456 or GRMZM2G010640 or GRMZM2G116823 or GRMZM2G010640 or GRMZM2G033985 or GRMZM2G010640 or GRMZM2G176085 or GRMZM2G010640 or GRMZM2G177792 or GRMZM2G010640 or GRMZM2G313184 or GRMZM2G010640 or AC197758.3_FG004 or GRMZM2G010640 or AC211164.5_FG004 or GRMZM2G010640 or GRMZM2G085198 or GRMZM2G010640 or GRMZM2G130904 or GRMZM2G010640 or GRMZM2G160327 or GRMZM2G010640 or GRMZM2G448051 or GRMZM2G010640 or GRMZM2G104109 or GRMZM2G010640 or GRMZM2G088212 or GRMZM2G063435 or GRMZM2G089982 or GRMZM2G063435 or GRMZM2G095404 or GRMZM2G063435 or GRMZM2G103342 or GRMZM2G063435 or GRMZM2G136042 or GRMZM2G063435 or GRMZM2G115209 or GRMZM2G063435 or AC205413.4_FG001 or GRMZM2G063435 or AC230013.2_FG002 or GRMZM2G063435 or GRMZM2G023840 or GRMZM2G063435 or GRMZM2G116846 or GRMZM2G063435 or GRMZM2G061230 or GRMZM2G063435 or GRMZM2G103169 or GRMZM2G063435 or GRMZM2G410175 or GRMZM2G063435 or GRMZM2G341934 or GRMZM2G063435 or GRMZM2G150134 or GRMZM2G063435 or GRMZM2G439422 or GRMZM2G063435 or GRMZM2G047456 or GRMZM2G063435 or GRMZM2G116823 or GRMZM2G063435 or GRMZM2G033985 or GRMZM2G063435 or GRMZM2G176085 or GRMZM2G063435 or GRMZM2G177792 or GRMZM2G063435 or GRMZM2G313184 or GRMZM2G063435 or AC197758.3_FG004 or GRMZM2G063435 or AC211164.5_FG004 or GRMZM2G063435 or GRMZM2G085198 or GRMZM2G063435 or GRMZM2G130904 or GRMZM2G063435 or GRMZM2G160327 or GRMZM2G063435 or GRMZM2G448051 or GRMZM2G063435 or GRMZM2G104109 or GRMZM2G063435 or GRMZM2G088212 or GRMZM2G089982 or GRMZM2G095404 or GRMZM2G089982 or GRMZM2G103342 or GRMZM2G089982 or GRMZM2G136042 or GRMZM2G089982 or GRMZM2G115209 or GRMZM2G089982 or AC205413.4_FG001 or GRMZM2G089982 or AC230013.2_FG002 or GRMZM2G089982 or GRMZM2G023840 or GRMZM2G089982 or GRMZM2G116846 or GRMZM2G089982 or GRMZM2G061230 or GRMZM2G089982 or GRMZM2G103169 or GRMZM2G089982 or GRMZM2G410175 or GRMZM2G089982 or GRMZM2G341934 or GRMZM2G089982 or GRMZM2G150134 or GRMZM2G089982 or GRMZM2G439422 or GRMZM2G089982 or GRMZM2G047456 or GRMZM2G089982 or GRMZM2G116823 or GRMZM2G089982 or GRMZM2G033985 or GRMZM2G089982 or GRMZM2G176085 or GRMZM2G089982 or GRMZM2G177792 or GRMZM2G089982 or GRMZM2G313184 or GRMZM2G089982 or AC197758.3_FG004 or GRMZM2G089982 or AC211164.5_FG004 or GRMZM2G089982 or GRMZM2G085198 or GRMZM2G089982 or GRMZM2G130904 or GRMZM2G089982 or GRMZM2G160327 or GRMZM2G089982 or GRMZM2G448051 or GRMZM2G089982 or GRMZM2G104109 or GRMZM2G089982 or GRMZM2G088212 or GRMZM2G095404 or GRMZM2G103342 or GRMZM2G095404 or GRMZM2G136042 or GRMZM2G095404 or GRMZM2G115209 or GRMZM2G095404 or AC205413.4_FG001 or GRMZM2G095404 or AC230013.2_FG002 or GRMZM2G095404 or GRMZM2G023840 or GRMZM2G095404 or GRMZM2G116846 or GRMZM2G095404 or GRMZM2G061230 or GRMZM2G095404 or GRMZM2G103169 or GRMZM2G095404 or GRMZM2G410175 or GRMZM2G095404 or GRMZM2G341934 or GRMZM2G095404 or GRMZM2G150134 or GRMZM2G095404 or GRMZM2G439422 or GRMZM2G095404 or GRMZM2G047456 or GRMZM2G095404 or GRMZM2G116823 or GRMZM2G095404 or GRMZM2G033985 or GRMZM2G095404 or GRMZM2G176085 or GRMZM2G095404 or GRMZM2G177792 or GRMZM2G095404 or GRMZM2G313184 or GRMZM2G095404 or AC197758.3_FG004 or GRMZM2G095404 or AC211164.5_FG004 or GRMZM2G095404 or GRMZM2G085198 or GRMZM2G095404 or GRMZM2G130904 or GRMZM2G095404 or GRMZM2G160327 or GRMZM2G095404 or GRMZM2G448051 or GRMZM2G095404 or GRMZM2G104109 or GRMZM2G095404 or GRMZM2G088212 or GRMZM2G103342 or GRMZM2G136042 or GRMZM2G103342 or GRMZM2G115209 or GRMZM2G103342 or AC205413.4_FG001 or GRMZM2G103342 or AC230013.2_FG002 or GRMZM2G103342 or GRMZM2G023840 or GRMZM2G103342 or GRMZM2G116846 or GRMZM2G103342 or GRMZM2G061230 or GRMZM2G103342 or GRMZM2G103169 or GRMZM2G103342 or GRMZM2G410175 or GRMZM2G103342 or GRMZM2G341934 or GRMZM2G103342 or GRMZM2G150134 or GRMZM2G103342 or GRMZM2G439422 or GRMZM2G103342 or GRMZM2G047456 or GRMZM2G103342 or GRMZM2G116823 or GRMZM2G103342 or GRMZM2G033985 or GRMZM2G103342 or GRMZM2G176085 or GRMZM2G103342 or GRMZM2G177792 or GRMZM2G103342 or GRMZM2G313184 or GRMZM2G103342 or AC197758.3_FG004 or GRMZM2G103342 or AC211164.5_FG004 or GRMZM2G103342 or GRMZM2G085198 or GRMZM2G103342 or GRMZM2G130904 or GRMZM2G103342 or GRMZM2G160327 or GRMZM2G103342 or GRMZM2G448051 or GRMZM2G103342 or GRMZM2G104109 or GRMZM2G103342 or GRMZM2G088212 or GRMZM2G136042 or GRMZM2G115209 or GRMZM2G136042 or AC205413.4_FG001 or GRMZM2G136042 or AC230013.2_FG002 or GRMZM2G136042 or GRMZM2G023840 or GRMZM2G136042 or GRMZM2G116846 or GRMZM2G136042 or GRMZM2G061230 or GRMZM2G136042 or GRMZM2G103169 or GRMZM2G136042 or GRMZM2G410175 or GRMZM2G136042 or GRMZM2G341934 or GRMZM2G136042 or GRMZM2G150134 or GRMZM2G136042 or GRMZM2G439422 or GRMZM2G136042 or GRMZM2G047456 or GRMZM2G136042 or GRMZM2G116823 or GRMZM2G136042 or GRMZM2G033985 or GRMZM2G136042 or GRMZM2G176085 or GRMZM2G136042 or GRMZM2G177792 or GRMZM2G136042 or GRMZM2G313184 or GRMZM2G136042 or AC197758.3_FG004 or GRMZM2G136042 or AC211164.5_FG004 or GRMZM2G136042 or GRMZM2G085198 or GRMZM2G136042 or GRMZM2G130904 or GRMZM2G136042 or GRMZM2G160327 or GRMZM2G136042 or GRMZM2G448051 or GRMZM2G136042 or GRMZM2G104109 or GRMZM2G136042 or GRMZM2G088212 or GRMZM2G115209 or AC205413.4_FG001 or GRMZM2G115209 or AC230013.2_FG002 or GRMZM2G115209 or GRMZM2G023840 or GRMZM2G115209 or GRMZM2G116846 or GRMZM2G115209 or GRMZM2G061230 or GRMZM2G115209 or GRMZM2G103169 or GRMZM2G115209 or GRMZM2G410175 or GRMZM2G115209 or GRMZM2G341934 or GRMZM2G115209 or GRMZM2G150134 or GRMZM2G115209 or GRMZM2G439422 or GRMZM2G115209 or GRMZM2G047456 or GRMZM2G115209 or GRMZM2G116823 or GRMZM2G115209 or GRMZM2G033985 or GRMZM2G115209 or GRMZM2G176085 or GRMZM2G115209 or GRMZM2G177792 or GRMZM2G115209 or GRMZM2G313184 or GRMZM2G115209 or AC197758.3_FG004 or GRMZM2G115209 or AC211164.5_FG004 or GRMZM2G115209 or GRMZM2G085198 or GRMZM2G115209 or GRMZM2G130904 or GRMZM2G115209 or GRMZM2G160327 or GRMZM2G115209 or GRMZM2G448051 or GRMZM2G115209 or GRMZM2G104109 or GRMZM2G115209 or GRMZM2G088212 or AC205413.4_FG001 or AC230013.2_FG002 or AC205413.4_FG001 or GRMZM2G023840 or AC205413.4_FG001 or GRMZM2G116846 or AC205413.4_FG001 or GRMZM2G061230 or AC205413.4_FG001 or GRMZM2G103169 or AC205413.4_FG001 or GRMZM2G410175 or AC205413.4_FG001 or GRMZM2G341934 or AC205413.4_FG001 or GRMZM2G150134 or AC205413.4_FG001 or GRMZM2G439422 or AC205413.4_FG001 or GRMZM2G047456 or AC205413.4_FG001 or GRMZM2G116823 or AC205413.4_FG001 or GRMZM2G033985 or AC205413.4_FG001 or GRMZM2G176085 or AC205413.4_FG001 or GRMZM2G177792 or AC205413.4_FG001 or GRMZM2G313184 or AC205413.4_FG001 or AC197758.3_FG004 or AC205413.4_FG001 or AC211164.5_FG004 or AC205413.4_FG001 or GRMZM2G085198 or AC205413.4_FG001 or GRMZM2G130904 or AC205413.4_FG001 or GRMZM2G160327 or AC205413.4_FG001 or GRMZM2G448051 or AC205413.4_FG001 or GRMZM2G104109 or AC205413.4_FG001 or GRMZM2G088212 or AC230013.2_FG002 or GRMZM2G023840 or AC230013.2_FG002 or GRMZM2G116846 or AC230013.2_FG002 or GRMZM2G061230 or AC230013.2_FG002 or GRMZM2G103169 or AC230013.2_FG002 or GRMZM2G410175 or AC230013.2_FG002 or GRMZM2G341934 or AC230013.2_FG002 or GRMZM2G150134 or AC230013.2_FG002 or GRMZM2G439422 or AC230013.2_FG002 or GRMZM2G047456 or AC230013.2_FG002 or GRMZM2G116823 or AC230013.2_FG002 or GRMZM2G033985 or AC230013.2_FG002 or GRMZM2G176085 or AC230013.2_FG002 or GRMZM2G177792 or AC230013.2_FG002 or GRMZM2G313184 or AC230013.2_FG002 or AC197758.3_FG004 or AC230013.2_FG002 or AC211164.5_FG004 or AC230013.2_FG002 or GRMZM2G085198 or AC230013.2_FG002 or GRMZM2G130904 or AC230013.2_FG002 or GRMZM2G160327 or AC230013.2_FG002 or GRMZM2G448051 or AC230013.2_FG002 or GRMZM2G104109 or AC230013.2_FG002 or GRMZM2G088212 or GRMZM2G023840 or GRMZM2G116846 or GRMZM2G023840 or GRMZM2G061230 or GRMZM2G023840 or GRMZM2G103169 or GRMZM2G023840 or GRMZM2G410175 or GRMZM2G023840 or GRMZM2G341934 or GRMZM2G023840 or GRMZM2G150134 or GRMZM2G023840 or GRMZM2G439422 or GRMZM2G023840 or GRMZM2G047456 or GRMZM2G023840 or GRMZM2G116823 or GRMZM2G023840 or GRMZM2G033985 or GRMZM2G023840 or GRMZM2G176085 or GRMZM2G023840 or GRMZM2G177792 or GRMZM2G023840 or GRMZM2G313184 or GRMZM2G023840 or AC197758.3_FG004 or GRMZM2G023840 or AC211164.5_FG004 or GRMZM2G023840 or GRMZM2G085198 or GRMZM2G023840 or GRMZM2G130904 or GRMZM2G023840 or GRMZM2G160327 or GRMZM2G023840 or GRMZM2G448051 or GRMZM2G023840 or GRMZM2G104109 or GRMZM2G023840 or GRMZM2G088212 or GRMZM2G116846 or GRMZM2G061230 or GRMZM2G116846 or GRMZM2G103169 or GRMZM2G116846 or GRMZM2G410175 or GRMZM2G116846 or GRMZM2G341934 or GRMZM2G116846 or GRMZM2G150134 or GRMZM2G116846 or GRMZM2G439422 or GRMZM2G116846 or GRMZM2G047456 or GRMZM2G116846 or GRMZM2G116823 or GRMZM2G116846 or GRMZM2G033985 or GRMZM2G116846 or GRMZM2G176085 or GRMZM2G116846 or GRMZM2G177792 or GRMZM2G116846 or GRMZM2G313184 or GRMZM2G116846 or AC197758.3_FG004 or GRMZM2G116846 or AC211164.5_FG004 or GRMZM2G116846 or GRMZM2G085198 or GRMZM2G116846 or GRMZM2G130904 or GRMZM2G116846 or GRMZM2G160327 or GRMZM2G116846 or GRMZM2G448051 or GRMZM2G116846 or GRMZM2G104109 or GRMZM2G116846 or GRMZM2G088212 or GRMZM2G061230 or GRMZM2G103169 or GRMZM2G061230 or GRMZM2G410175 or GRMZM2G061230 or GRMZM2G341934 or GRMZM2G061230 or GRMZM2G150134 or GRMZM2G061230 or GRMZM2G439422 or GRMZM2G061230 or GRMZM2G047456 or GRMZM2G061230 or GRMZM2G116823 or GRMZM2G061230 or GRMZM2G033985 or GRMZM2G061230 or GRMZM2G176085 or GRMZM2G061230 or GRMZM2G177792 or GRMZM2G061230 or GRMZM2G313184 or GRMZM2G061230 or AC197758.3_FG004 or GRMZM2G061230 or AC211164.5_FG004 or GRMZM2G061230 or GRMZM2G085198 or GRMZM2G061230 or GRMZM2G130904 or GRMZM2G061230 or GRMZM2G160327 or GRMZM2G061230 or GRMZM2G448051 or GRMZM2G061230 or GRMZM2G104109 or GRMZM2G061230 or GRMZM2G088212 or GRMZM2G103169 or GRMZM2G410175 or GRMZM2G103169 or GRMZM2G341934 or GRMZM2G103169 or GRMZM2G150134 or GRMZM2G103169 or GRMZM2G439422 or GRMZM2G103169 or GRMZM2G047456 or GRMZM2G103169 or GRMZM2G116823 or GRMZM2G103169 or GRMZM2G033985 or GRMZM2G103169 or GRMZM2G176085 or GRMZM2G103169 or GRMZM2G177792 or GRMZM2G103169 or GRMZM2G313184 or GRMZM2G103169 or AC197758.3_FG004 or GRMZM2G103169 or AC211164.5_FG004 or GRMZM2G103169 or GRMZM2G085198 or GRMZM2G103169 or GRMZM2G130904 or GRMZM2G103169 or GRMZM2G160327 or GRMZM2G103169 or GRMZM2G448051 or GRMZM2G103169 or GRMZM2G104109 or GRMZM2G103169 or GRMZM2G088212 or GRMZM2G410175 or GRMZM2G341934 or GRMZM2G410175 or GRMZM2G150134 or GRMZM2G410175 or GRMZM2G439422 or GRMZM2G410175 or GRMZM2G047456 or GRMZM2G410175 or GRMZM2G116823 or GRMZM2G410175 or GRMZM2G033985 or GRMZM2G410175 or GRMZM2G176085 or GRMZM2G410175 or GRMZM2G177792 or GRMZM2G410175 or GRMZM2G313184 or GRMZM2G410175 or AC197758.3_FG004 or GRMZM2G410175 or AC211164.5_FG004 or GRMZM2G410175 or GRMZM2G085198 or GRMZM2G410175 or GRMZM2G130904 or GRMZM2G410175 or GRMZM2G160327 or GRMZM2G410175 or GRMZM2G448051 or GRMZM2G410175 or GRMZM2G104109 or GRMZM2G410175 or GRMZM2G088212 or GRMZM2G341934 or GRMZM2G150134 or GRMZM2G341934 or GRMZM2G439422 or GRMZM2G341934 or GRMZM2G047456 or GRMZM2G341934 or GRMZM2G116823 or GRMZM2G341934 or GRMZM2G033985 or GRMZM2G341934 or GRMZM2G176085 or GRMZM2G341934 or GRMZM2G177792 or GRMZM2G341934 or GRMZM2G313184 or GRMZM2G341934 or AC197758.3_FG004 or GRMZM2G341934 or AC211164.5_FG004 or GRMZM2G341934 or GRMZM2G085198 or GRMZM2G341934 or GRMZM2G130904 or GRMZM2G341934 or GRMZM2G160327 or GRMZM2G341934 or GRMZM2G448051 or GRMZM2G341934 or GRMZM2G104109 or GRMZM2G341934 or GRMZM2G088212 or GRMZM2G150134 or GRMZM2G439422 or GRMZM2G150134 or GRMZM2G047456 or GRMZM2G150134 or GRMZM2G116823 or GRMZM2G150134 or GRMZM2G033985 or GRMZM2G150134 or GRMZM2G176085 or GRMZM2G150134 or GRMZM2G177792 or GRMZM2G150134 or GRMZM2G313184 or GRMZM2G150134 or AC197758.3_FG004 or GRMZM2G150134 or AC211164.5_FG004 or GRMZM2G150134 or GRMZM2G085198 or GRMZM2G150134 or GRMZM2G130904 or GRMZM2G150134 or GRMZM2G160327 or GRMZM2G150134 or GRMZM2G448051 or GRMZM2G150134 or GRMZM2G104109 or GRMZM2G150134 or GRMZM2G088212 or GRMZM2G439422 or GRMZM2G047456 or GRMZM2G439422 or GRMZM2G116823 or GRMZM2G439422 or GRMZM2G033985 or GRMZM2G439422 or GRMZM2G176085 or GRMZM2G439422 or GRMZM2G177792 or GRMZM2G439422 or GRMZM2G313184 or GRMZM2G439422 or AC197758.3_FG004 or GRMZM2G439422 or AC211164.5_FG004 or GRMZM2G439422 or GRMZM2G085198 or GRMZM2G439422 or GRMZM2G130904 or GRMZM2G439422 or GRMZM2G160327 or GRMZM2G439422 or GRMZM2G448051 or GRMZM2G439422 or GRMZM2G104109 or GRMZM2G439422 or GRMZM2G088212 or GRMZM2G047456 or GRMZM2G116823 or GRMZM2G047456 or GRMZM2G033985 or GRMZM2G047456 or GRMZM2G176085 or GRMZM2G047456 or GRMZM2G177792 or GRMZM2G047456 or GRMZM2G313184 or GRMZM2G047456 or AC197758.3_FG004 or GRMZM2G047456 or AC211164.5_FG004 or GRMZM2G047456 or GRMZM2G085198 or GRMZM2G047456 or GRMZM2G130904 or GRMZM2G047456 or GRMZM2G160327 or GRMZM2G047456 or GRMZM2G448051 or GRMZM2G047456 or GRMZM2G104109 or GRMZM2G047456 or GRMZM2G088212 or GRMZM2G116823 or GRMZM2G033985 or GRMZM2G116823 or GRMZM2G176085 or GRMZM2G116823 or GRMZM2G177792 or GRMZM2G116823 or GRMZM2G313184 or GRMZM2G116823 or AC197758.3_FG004 or GRMZM2G116823 or AC211164.5_FG004 or GRMZM2G116823 or GRMZM2G085198 or GRMZM2G116823 or GRMZM2G130904 or GRMZM2G116823 or GRMZM2G160327 or GRMZM2G116823 or GRMZM2G448051 or GRMZM2G116823 or GRMZM2G104109 or GRMZM2G116823 or GRMZM2G088212 or GRMZM2G033985 or GRMZM2G176085 or GRMZM2G033985 or GRMZM2G177792 or GRMZM2G033985 or GRMZM2G313184 or GRMZM2G033985 or AC197758.3_FG004 or GRMZM2G033985 or AC211164.5_FG004 or GRMZM2G033985 or GRMZM2G085198 or GRMZM2G033985 or GRMZM2G130904 or GRMZM2G033985 or GRMZM2G160327 or GRMZM2G033985 or GRMZM2G448051 or GRMZM2G033985 or GRMZM2G104109 or GRMZM2G033985 or GRMZM2G088212 or GRMZM2G176085 or GRMZM2G177792 or GRMZM2G176085 or GRMZM2G313184 or GRMZM2G176085 or AC197758.3_FG004 or GRMZM2G176085 or AC211164.5_FG004 or GRMZM2G176085 or GRMZM2G085198 or GRMZM2G176085 or GRMZM2G130904 or GRMZM2G176085 or GRMZM2G160327 or GRMZM2G176085 or GRMZM2G448051 or GRMZM2G176085 or GRMZM2G104109 or GRMZM2G176085 or GRMZM2G088212 or GRMZM2G177792 or GRMZM2G313184 or GRMZM2G177792 or AC197758.3_FG004 or GRMZM2G177792 or AC211164.5_FG004 or GRMZM2G177792 or GRMZM2G085198 or GRMZM2G177792 or GRMZM2G130904 or GRMZM2G177792 or GRMZM2G160327 or GRMZM2G177792 or GRMZM2G448051 or GRMZM2G177792 or GRMZM2G104109 or GRMZM2G177792 or GRMZM2G088212 or GRMZM2G313184 or AC197758.3_FG004 or GRMZM2G313184 or AC211164.5_FG004 or GRMZM2G313184 or GRMZM2G085198 or GRMZM2G313184 or GRMZM2G130904 or GRMZM2G313184 or GRMZM2G160327 or GRMZM2G313184 or GRMZM2G448051 or GRMZM2G313184 or GRMZM2G104109 or GRMZM2G313184 or GRMZM2G088212 or AC197758.3_FG004 or AC211164.5_FG004 or AC197758.3_FG004 or GRMZM2G085198 or AC197758.3_FG004 or GRMZM2G130904 or AC197758.3_FG004 or GRMZM2G160327 or AC197758.3_FG004 or GRMZM2G448051 or AC197758.3_FG004 or GRMZM2G104109 or AC197758.3_FG004 or GRMZM2G088212 or AC211164.5_FG004 or GRMZM2G085198 or AC211164.5_FG004 or GRMZM2G130904 or AC211164.5_FG004 or GRMZM2G160327 or AC211164.5_FG004 or GRMZM2G448051 or AC211164.5_FG004 or GRMZM2G104109 or AC211164.5_FG004 or GRMZM2G088212 or GRMZM2G085198 or GRMZM2G130904 or GRMZM2G085198 or GRMZM2G160327 or GRMZM2G085198 or GRMZM2G448051 or GRMZM2G085198 or GRMZM2G104109 or GRMZM2G085198 or GRMZM2G088212 or GRMZM2G130904 or GRMZM2G160327 or GRMZM2G130904 or GRMZM2G448051 or GRMZM2G130904 or GRMZM2G104109 or GRMZM2G130904 or GRMZM2G088212 or GRMZM2G160327 or GRMZM2G448051 or GRMZM2G160327 or GRMZM2G104109 or GRMZM2G160327 or GRMZM2G088212 or GRMZM2G448051 or GRMZM2G104109 or GRMZM2G448051 or GRMZM2G088212 or GRMZM2G104109 or GRMZM2G088212

1973. aldehyde NADP+ oxidoreductase
   Aldehyde + NADP + H2O ⇌ Carboxylate + H+ + NADPH  (compartment x)
   Genes: GRMZM2G118800

1974. Phosphatidylcholine 2-acylhydrolase
   H2O + Phosphatidylcholine ⇌ 1-Acyl-Sn-Glycero-3-Phosphocholine + Carboxylate  (compartment x)
   Genes: GRMZM2G137174 or GRMZM2G068789 or GRMZM2G090230 or GRMZM2G583062 or GRMZM2G438301 or GRMZM2G061790 or mir2 or GRMZM5G806182 or GRMZM2G340065 or GRMZM2G020953 or GRMZM2G129291 or GRMZM2G163533 or GRMZM2G410978 or GRMZM5G826801 or GRMZM2G049609 or GRMZM2G048470 or GRMZM2G045294 or GRMZM2G033820 or GRMZM2G355572 or GRMZM2G360021 or GRMZM2G037015 or GRMZM2G496110 or GRMZM2G010435 or GRMZM2G062544 or GRMZM2G177755 or GRMZM2G105362 or GRMZM2G396674 or GRMZM2G072578 or GRMZM2G368610 or GRMZM2G029756 or AC233916.1_FGP002 or GRMZM5G812425 or AC234154.1_FGP008 or GRMZM2G451672 or GRMZM2G023335 or GRMZM2G359904 or GRMZM2G097704 or GRMZM2G117627 or GRMZM2G174860 or GRMZM2G318860 or GRMZM5G832114 or GRMZM2G353444 or GRMZM2G406951 or GRMZM2G007157 or GRMZM2G426556 or GRMZM2G058149

1975. sn-glycerol-3-phosphate NADP+ 1-oxidoreductase
   NADP + Glycerol-3P → H+ + NADPH + D-Glyceraldehyde 3-Phosphate  (nucleus)

1976. MR00424[n]
   D-Glyceraldehyde 3-Phosphate + H2O + NAD ⇌ 3-Phospho-D-Glycerate + 2 H+ + NADH  (nucleus)
   Genes: rf2 or aldh2

1977. sn-glycerol 3-phosphate quinone oxidoreductase
   Quinone + Glycerol-3P → Hydroquinone + Dihydroxy-Acetone-Phosphate  (cytosol)

1978. Glycerone phosphate phosphohydrolase
   H2O + Dihydroxy-Acetone-Phosphate ⇌ Dihydroxyacetone + Orthophosphate  (cytosol)
   Genes: GRMZM2G152447

1979. Glycerophosphodiester glycerophosphohydrolase
   Glycerophosphodiester + H2O → Glycerol-3P + Alcohol  (endoplasmic reticulum)
   Genes: GRMZM2G021482 or GRMZM2G038934 or GRMZM2G021482 or GRMZM2G153274 or GRMZM2G021482 or GRMZM2G017550 or GRMZM2G021482 or GRMZM2G060194 or GRMZM2G021482 or GRMZM2G038001 or GRMZM2G021482 or GRMZM2G018820 or GRMZM2G021482 or GRMZM2G013324 or GRMZM2G021482 or GRMZM2G045753 or GRMZM2G021482 or GRMZM2G018416 or GRMZM2G021482 or GRMZM2G481904 or GRMZM2G021482 or GRMZM2G103382 or GRMZM2G021482 or GRMZM5G829946 or GRMZM2G021482 or GRMZM2G059129 or GRMZM2G021482 or GRMZM2G064962 or GRMZM2G021482 or GRMZM2G058227 or GRMZM2G038934 or GRMZM2G153274 or GRMZM2G038934 or GRMZM2G017550 or GRMZM2G038934 or GRMZM2G060194 or GRMZM2G038934 or GRMZM2G038001 or GRMZM2G038934 or GRMZM2G018820 or GRMZM2G038934 or GRMZM2G013324 or GRMZM2G038934 or GRMZM2G045753 or GRMZM2G038934 or GRMZM2G018416 or GRMZM2G038934 or GRMZM2G481904 or GRMZM2G038934 or GRMZM2G103382 or GRMZM2G038934 or GRMZM5G829946 or GRMZM2G038934 or GRMZM2G059129 or GRMZM2G038934 or GRMZM2G064962 or GRMZM2G038934 or GRMZM2G058227 or GRMZM2G153274 or GRMZM2G017550 or GRMZM2G153274 or GRMZM2G060194 or GRMZM2G153274 or GRMZM2G038001 or GRMZM2G153274 or GRMZM2G018820 or GRMZM2G153274 or GRMZM2G013324 or GRMZM2G153274 or GRMZM2G045753 or GRMZM2G153274 or GRMZM2G018416 or GRMZM2G153274 or GRMZM2G481904 or GRMZM2G153274 or GRMZM2G103382 or GRMZM2G153274 or GRMZM5G829946 or GRMZM2G153274 or GRMZM2G059129 or GRMZM2G153274 or GRMZM2G064962 or GRMZM2G153274 or GRMZM2G058227 or GRMZM2G017550 or GRMZM2G060194 or GRMZM2G017550 or GRMZM2G038001 or GRMZM2G017550 or GRMZM2G018820 or GRMZM2G017550 or GRMZM2G013324 or GRMZM2G017550 or GRMZM2G045753 or GRMZM2G017550 or GRMZM2G018416 or GRMZM2G017550 or GRMZM2G481904 or GRMZM2G017550 or GRMZM2G103382 or GRMZM2G017550 or GRMZM5G829946 or GRMZM2G017550 or GRMZM2G059129 or GRMZM2G017550 or GRMZM2G064962 or GRMZM2G017550 or GRMZM2G058227 or GRMZM2G060194 or GRMZM2G038001 or GRMZM2G060194 or GRMZM2G018820 or GRMZM2G060194 or GRMZM2G013324 or GRMZM2G060194 or GRMZM2G045753 or GRMZM2G060194 or GRMZM2G018416 or GRMZM2G060194 or GRMZM2G481904 or GRMZM2G060194 or GRMZM2G103382 or GRMZM2G060194 or GRMZM5G829946 or GRMZM2G060194 or GRMZM2G059129 or GRMZM2G060194 or GRMZM2G064962 or GRMZM2G060194 or GRMZM2G058227 or GRMZM2G038001 or GRMZM2G018820 or GRMZM2G038001 or GRMZM2G013324 or GRMZM2G038001 or GRMZM2G045753 or GRMZM2G038001 or GRMZM2G018416 or GRMZM2G038001 or GRMZM2G481904 or GRMZM2G038001 or GRMZM2G103382 or GRMZM2G038001 or GRMZM5G829946 or GRMZM2G038001 or GRMZM2G059129 or GRMZM2G038001 or GRMZM2G064962 or GRMZM2G038001 or GRMZM2G058227 or GRMZM2G018820 or GRMZM2G013324 or GRMZM2G018820 or GRMZM2G045753 or GRMZM2G018820 or GRMZM2G018416 or GRMZM2G018820 or GRMZM2G481904 or GRMZM2G018820 or GRMZM2G103382 or GRMZM2G018820 or GRMZM5G829946 or GRMZM2G018820 or GRMZM2G059129 or GRMZM2G018820 or GRMZM2G064962 or GRMZM2G018820 or GRMZM2G058227 or GRMZM2G013324 or GRMZM2G045753 or GRMZM2G013324 or GRMZM2G018416 or GRMZM2G013324 or GRMZM2G481904 or GRMZM2G013324 or GRMZM2G103382 or GRMZM2G013324 or GRMZM5G829946 or GRMZM2G013324 or GRMZM2G059129 or GRMZM2G013324 or GRMZM2G064962 or GRMZM2G013324 or GRMZM2G058227 or GRMZM2G045753 or GRMZM2G018416 or GRMZM2G045753 or GRMZM2G481904 or GRMZM2G045753 or GRMZM2G103382 or GRMZM2G045753 or GRMZM5G829946 or GRMZM2G045753 or GRMZM2G059129 or GRMZM2G045753 or GRMZM2G064962 or GRMZM2G045753 or GRMZM2G058227 or GRMZM2G018416 or GRMZM2G481904 or GRMZM2G018416 or GRMZM2G103382 or GRMZM2G018416 or GRMZM5G829946 or GRMZM2G018416 or GRMZM2G059129 or GRMZM2G018416 or GRMZM2G064962 or GRMZM2G018416 or GRMZM2G058227 or GRMZM2G481904 or GRMZM2G103382 or GRMZM2G481904 or GRMZM5G829946 or GRMZM2G481904 or GRMZM2G059129 or GRMZM2G481904 or GRMZM2G064962 or GRMZM2G481904 or GRMZM2G058227 or GRMZM2G103382 or GRMZM5G829946 or GRMZM2G103382 or GRMZM2G059129 or GRMZM2G103382 or GRMZM2G064962 or GRMZM2G103382 or GRMZM2G058227 or GRMZM5G829946 or GRMZM2G059129 or GRMZM5G829946 or GRMZM2G064962 or GRMZM5G829946 or GRMZM2G058227 or GRMZM2G059129 or GRMZM2G064962 or GRMZM2G059129 or GRMZM2G058227 or GRMZM2G064962 or GRMZM2G058227

1980. Glycerophosphodiester glycerophosphohydrolase
   Glycerophosphodiester + H2O → Glycerol-3P + Alcohol  (compartment s)
   Genes: GRMZM2G021482 or GRMZM2G038934 or GRMZM2G021482 or GRMZM2G153274 or GRMZM2G021482 or GRMZM2G017550 or GRMZM2G021482 or GRMZM2G060194 or GRMZM2G021482 or GRMZM2G038001 or GRMZM2G021482 or GRMZM2G018820 or GRMZM2G021482 or GRMZM2G013324 or GRMZM2G021482 or GRMZM2G045753 or GRMZM2G021482 or GRMZM2G018416 or GRMZM2G021482 or GRMZM2G481904 or GRMZM2G021482 or GRMZM2G103382 or GRMZM2G021482 or GRMZM5G829946 or GRMZM2G021482 or GRMZM2G059129 or GRMZM2G021482 or GRMZM2G064962 or GRMZM2G021482 or GRMZM2G058227 or GRMZM2G038934 or GRMZM2G153274 or GRMZM2G038934 or GRMZM2G017550 or GRMZM2G038934 or GRMZM2G060194 or GRMZM2G038934 or GRMZM2G038001 or GRMZM2G038934 or GRMZM2G018820 or GRMZM2G038934 or GRMZM2G013324 or GRMZM2G038934 or GRMZM2G045753 or GRMZM2G038934 or GRMZM2G018416 or GRMZM2G038934 or GRMZM2G481904 or GRMZM2G038934 or GRMZM2G103382 or GRMZM2G038934 or GRMZM5G829946 or GRMZM2G038934 or GRMZM2G059129 or GRMZM2G038934 or GRMZM2G064962 or GRMZM2G038934 or GRMZM2G058227 or GRMZM2G153274 or GRMZM2G017550 or GRMZM2G153274 or GRMZM2G060194 or GRMZM2G153274 or GRMZM2G038001 or GRMZM2G153274 or GRMZM2G018820 or GRMZM2G153274 or GRMZM2G013324 or GRMZM2G153274 or GRMZM2G045753 or GRMZM2G153274 or GRMZM2G018416 or GRMZM2G153274 or GRMZM2G481904 or GRMZM2G153274 or GRMZM2G103382 or GRMZM2G153274 or GRMZM5G829946 or GRMZM2G153274 or GRMZM2G059129 or GRMZM2G153274 or GRMZM2G064962 or GRMZM2G153274 or GRMZM2G058227 or GRMZM2G017550 or GRMZM2G060194 or GRMZM2G017550 or GRMZM2G038001 or GRMZM2G017550 or GRMZM2G018820 or GRMZM2G017550 or GRMZM2G013324 or GRMZM2G017550 or GRMZM2G045753 or GRMZM2G017550 or GRMZM2G018416 or GRMZM2G017550 or GRMZM2G481904 or GRMZM2G017550 or GRMZM2G103382 or GRMZM2G017550 or GRMZM5G829946 or GRMZM2G017550 or GRMZM2G059129 or GRMZM2G017550 or GRMZM2G064962 or GRMZM2G017550 or GRMZM2G058227 or GRMZM2G060194 or GRMZM2G038001 or GRMZM2G060194 or GRMZM2G018820 or GRMZM2G060194 or GRMZM2G013324 or GRMZM2G060194 or GRMZM2G045753 or GRMZM2G060194 or GRMZM2G018416 or GRMZM2G060194 or GRMZM2G481904 or GRMZM2G060194 or GRMZM2G103382 or GRMZM2G060194 or GRMZM5G829946 or GRMZM2G060194 or GRMZM2G059129 or GRMZM2G060194 or GRMZM2G064962 or GRMZM2G060194 or GRMZM2G058227 or GRMZM2G038001 or GRMZM2G018820 or GRMZM2G038001 or GRMZM2G013324 or GRMZM2G038001 or GRMZM2G045753 or GRMZM2G038001 or GRMZM2G018416 or GRMZM2G038001 or GRMZM2G481904 or GRMZM2G038001 or GRMZM2G103382 or GRMZM2G038001 or GRMZM5G829946 or GRMZM2G038001 or GRMZM2G059129 or GRMZM2G038001 or GRMZM2G064962 or GRMZM2G038001 or GRMZM2G058227 or GRMZM2G018820 or GRMZM2G013324 or GRMZM2G018820 or GRMZM2G045753 or GRMZM2G018820 or GRMZM2G018416 or GRMZM2G018820 or GRMZM2G481904 or GRMZM2G018820 or GRMZM2G103382 or GRMZM2G018820 or GRMZM5G829946 or GRMZM2G018820 or GRMZM2G059129 or GRMZM2G018820 or GRMZM2G064962 or GRMZM2G018820 or GRMZM2G058227 or GRMZM2G013324 or GRMZM2G045753 or GRMZM2G013324 or GRMZM2G018416 or GRMZM2G013324 or GRMZM2G481904 or GRMZM2G013324 or GRMZM2G103382 or GRMZM2G013324 or GRMZM5G829946 or GRMZM2G013324 or GRMZM2G059129 or GRMZM2G013324 or GRMZM2G064962 or GRMZM2G013324 or GRMZM2G058227 or GRMZM2G045753 or GRMZM2G018416 or GRMZM2G045753 or GRMZM2G481904 or GRMZM2G045753 or GRMZM2G103382 or GRMZM2G045753 or GRMZM5G829946 or GRMZM2G045753 or GRMZM2G059129 or GRMZM2G045753 or GRMZM2G064962 or GRMZM2G045753 or GRMZM2G058227 or GRMZM2G018416 or GRMZM2G481904 or GRMZM2G018416 or GRMZM2G103382 or GRMZM2G018416 or GRMZM5G829946 or GRMZM2G018416 or GRMZM2G059129 or GRMZM2G018416 or GRMZM2G064962 or GRMZM2G018416 or GRMZM2G058227 or GRMZM2G481904 or GRMZM2G103382 or GRMZM2G481904 or GRMZM5G829946 or GRMZM2G481904 or GRMZM2G059129 or GRMZM2G481904 or GRMZM2G064962 or GRMZM2G481904 or GRMZM2G058227 or GRMZM2G103382 or GRMZM5G829946 or GRMZM2G103382 or GRMZM2G059129 or GRMZM2G103382 or GRMZM2G064962 or GRMZM2G103382 or GRMZM2G058227 or GRMZM5G829946 or GRMZM2G059129 or GRMZM5G829946 or GRMZM2G064962 or GRMZM5G829946 or GRMZM2G058227 or GRMZM2G059129 or GRMZM2G064962 or GRMZM2G059129 or GRMZM2G058227 or GRMZM2G064962 or GRMZM2G058227

1981. rxn00625
   Sulfur + Sulfite ⇌ S2O3  (mitochondrion)

1982. rxn00625
   Sulfur + Sulfite ⇌ S2O3  (nucleus)

1983. ITP D-fructose 6-phosphotransferase
   IDP + D-Fructose 6-Phosphate → ITP + D-Fructose  (q)
   Genes: GRMZM2G432801

1984. ADP-glucose D-fructose 2-alpha-D-glucosyltransferase
   ADP + Sucrose ⇌ ADP-D-Glucose + D-Fructose  (q)
   Genes: GRMZM2G060659 or GRMZM2G045171

1985. MR00233[q]
   ADP-D-Glucose + Glucan(N) → (Glucan)N+1 + ADP  (q)

1986. UDPglucose dolichyl-phosphate beta-D-glucosyltransferase
   Galactan + 6 H2O → D-Galactose  (d)
   Genes: GRMZM2G129620

1987. D-ribose aldose-ketose-isomerase
   D-Ribose → D-Ribulose  (compartment x)

1988. Lactose galactohydrolase
   Lactose + H2O → D-Galactose + Alpha-Glucose  (compartment p)
   Genes: GRMZM2G476898

1989. Lactose galactohydrolase
   Lactose + H2O → Alpha-Glucose + D-Galactose  (d)
   Genes: GRMZM2G476898

1990. Lactose galactohydrolase
   Lactose + H2O → D-Galactose + Alpha-Glucose  (q)
   Genes: GRMZM2G476898

1991. butanoyl-CoA electron-transfer flavoprotein 2,3-oxidoreductase
   Electron-Transferring Flavoprotein + Butanoyl-CoA ⇌ Etf-Reduced + Crotonoyl-CoA  (compartment x)
   Genes: GRMZM2G052630

1992. citrate hydroxymutase
   Cit ⇌ (1R,2S)-1-Hydroxypropane-1,2,3-Tricarboxylate  (cytosol)
   Genes: GRMZM2G020801

1993. citrate hydroxymutase
   Cit ⇌ (1R,2S)-1-Hydroxypropane-1,2,3-Tricarboxylate  (d)
   Genes: GRMZM2G020801

1994. dATP D-mannose 6-phosphotransferase
   dATP + D-Mannose → D-Mannose 6-Phosphate + Dadp  (cytosol)

1995. dATP D-mannose 6-phosphotransferase
   dATP + D-Mannose → D-Mannose 6-Phosphate + Dadp  (d)

1996. (S)-2-Hydroxy-acid oxygen 2-oxidoreductase
   (S)-2-Hydroxyacid + Oxygen ⇌ 2-Oxo Acid + Hydrogen Peroxide  (compartment x)
   Genes: GRMZM2G129246 or GRMZM2G076145 or GRMZM2G076239 or GRMZM5G853854 or GRMZM2G148194 or GRMZM5G877941

1997. triacylglycerol acylhydrolase
   H2O + Triacylglycerol → Diacylglycerol + Carboxylate  (q)

1998. MR00039[q]
   UDP-Alpha-D-Galactose + Diacylglycerol → UDP + 1,2-Diacyl-3-Beta-D-Galactosyl-Sn-Glycerol  (q)
   Genes: GRMZM2G142873 or GRMZM2G178892 or GRMZM2G142873 or GRMZM2G141320 or GRMZM2G178892 or GRMZM2G141320

1999. MR00391[q]
   2 1,2-Diacyl-3-Beta-D-Galactosyl-Sn-Glycerol → Beta,Beta digalactosyldiacylglycerol + Diacylglycerol  (q)
   Genes: GRMZM2G100766 or GRMZM2G092588 or GRMZM2G100766 or GRMZM2G175453 or GRMZM2G100766 or AC233887.1_FGP006 or GRMZM2G100766 or GRMZM2G002043 or GRMZM2G092588 or GRMZM2G175453 or GRMZM2G092588 or AC233887.1_FGP006 or GRMZM2G092588 or GRMZM2G002043 or GRMZM2G175453 or AC233887.1_FGP006 or GRMZM2G175453 or GRMZM2G002043 or AC233887.1_FGP006 or GRMZM2G002043

2000. MR00390[q]
   UDP-6-Sulfoquinovose + Diacylglycerol → Sulfoquinovosyldiacylglycerol + UDP  (q)

2001. MR00716[q]
   2 1,2-Diacyl-3-Beta-D-Galactosyl-Sn-Glycerol ⇌ Digalactosyl-Diacylglycerol + Diacylglycerol  (q)
   Genes: GRMZM2G100766 or GRMZM2G092588 or GRMZM2G100766 or GRMZM2G175453 or GRMZM2G100766 or AC233887.1_FGP006 or GRMZM2G100766 or GRMZM2G002043 or GRMZM2G092588 or GRMZM2G175453 or GRMZM2G092588 or AC233887.1_FGP006 or GRMZM2G092588 or GRMZM2G002043 or GRMZM2G175453 or AC233887.1_FGP006 or GRMZM2G175453 or GRMZM2G002043 or AC233887.1_FGP006 or GRMZM2G002043

2002. MR00701[q]
   1,2-Diacyl-3-Beta-D-Galactosyl-Sn-Glycerol + Beta,Beta digalactosyldiacylglycerol → trigalactosyldiacylglycerol + Diacylglycerol  (q)
   Genes: GRMZM2G100766 or GRMZM2G092588 or GRMZM2G100766 or GRMZM2G175453 or GRMZM2G100766 or AC233887.1_FGP006 or GRMZM2G100766 or GRMZM2G002043 or GRMZM2G092588 or GRMZM2G175453 or GRMZM2G092588 or AC233887.1_FGP006 or GRMZM2G092588 or GRMZM2G002043 or GRMZM2G175453 or AC233887.1_FGP006 or GRMZM2G175453 or GRMZM2G002043 or AC233887.1_FGP006 or GRMZM2G002043